AGORA2 Escherichia coli 2862600: Glutamate metabolism
Organism: Escherichia coli 2862600
12 reactions and 21 genes.

reaction | equation | compartment | EC | gene rule | PMID
GLUHL: D-Glutamate hydro-lyase (cyclizing) | D-Glutamate <=> 5-Oxo-D-proline + H2O | cytosol | - | EC2862600_RS15000 | -
GLUR: glutamate racemase | D-Glutamate <=> L-glutamate | cytosol | 5.1.1.3 | 1116024.3.4560.peg | -
ABTAr: 4-aminobutyrate transaminase | 4-Aminobutanoate + 2-Oxoglutarate <=> L-glutamate + Succinic semialdehyde | cytosol | 2.6.1.19 | EC2862600_RS15285 or EC2862600_RS08385 | -
ALATA_L: L-Alanine Transaminase | 2-Oxoglutarate + L-alanine <=> L-glutamate + Pyruvate | cytosol | 2.6.1.2 | 1116024.3.2654.peg | -
G1PT: ATP:L-glutamate 1-phosphotransferase | ATP + L-glutamate + H+ <=> ADP + L-Glutamyl 1-phosphate | cytosol | - | EC2862600_RS16720 or WP_000111269.1 | -
GLNS: Glutamine Synthetase | ATP + L-glutamate + Ammonium => ADP + L-glutamine + H+ + phosphate | cytosol | 6.3.1.2 | 1116024.3.4454_18.peg | -
GLUN: glutaminase | L-glutamine + H2O => L-glutamate + Ammonium | cytosol | 1.4.1.13, 1.4.7.1, 3.5.1.2, 3.5.1.38, 4.3.3.6, 6.3.4.2, 6.3.5.2, 6.3.5.4, 6.3.5.5 | 1116024.3.1839.peg or 1116024.3.746.peg | -
GLUDC: Glutamate Decarboxylase | L-glutamate + H+ => 4-Aminobutanoate + CO2 | cytosol | 4.1.1.15 | EC2862600_RS20550 or (WP_000978651.1 or WP_001295380.1) | -
GLUOX: L-Glutamate:NADP+ oxidoreductase (transaminating) | 2 L-glutamate + NADP+ <=> 2-Oxoglutarate + L-glutamine + H+ + NADPH | cytosol | 1.4.1.13 | EC2862600_RS19265 and (EC2862600_RS19270 or EC2862600_RS15060) | -
GLUSx: glutamate synthase (NADH2) | 2-Oxoglutarate + L-glutamine + H+ + NADH => 2 L-glutamate + NAD+ | cytosol | 1.4.1.13 | 1116024.3.2809_2.peg or 1116024.3.3259_2.peg or 1116024.3.3806_1.peg or 1116024.3.3807_2.peg | -
P5CD: 1-pyrroline-5-carboxylate dehydrogenase | 1-Pyrroline-5-carboxylate + 2 H2O + NAD+ => L-glutamate + H+ + NADH | cytosol | 1.5.1.12 | EC2862600_RS06715 | -
PUTA3: 1-pyrroline-5-carboxylate dehydrogenase | L-Glutamate 5-semialdehyde + H2O + NAD+ => L-glutamate + 2 H+ + NADH | cytosol | 1.5.1.12 | EC2862600_RS06715 | -

Genes: EC2862600_RS15285, EC2862600_RS08385, 1116024.3.2654.peg, EC2862600_RS16720, WP_000111269.1, 1116024.3.4454_18.peg, EC2862600_RS20550, WP_000978651.1, WP_001295380.1, EC2862600_RS15000, 1116024.3.1839.peg, 1116024.3.746.peg, EC2862600_RS19265, EC2862600_RS19270, EC2862600_RS15060, 1116024.3.4560.peg, 1116024.3.2809_2.peg, 1116024.3.3259_2.peg, 1116024.3.3806_1.peg, 1116024.3.3807_2.peg, EC2862600_RS06715